Fructose and mannose metabolism in Bacteroides sp.
Subsystem of Bacteroides sp. 20_3 (cgj-tang/MAMBO_MCMC_run), a genome-scale metabolic model of Bacteroides sp.. It holds 3 reactions and 7 genes.
The model file names no subsystems; reactions are grouped by the subsystem or pathway that their identifiers have in BiGG, VMH, KEGG or MetaCyc, so a group may be only a fragment of its pathway.

1. D-Fructose 1-phosphate D-glyceraldehyde-3-phosphate-lyase (FBA2), EC 4.1.2.13
   D-Fructose 1-phosphate <-> Dihydroxyacetone phosphate + D-Glyceraldehyde  (cytosol)
   Genes: 0000000.0.peg.1890

2. GDP-L-fucose synthase (GFUCS), EC 1.1.1.271
   GDP-4-dehydro-6-deoxy-alpha-D-mannose(2-) + H+ + NADPH -> GDP-L-fucose(2-) + NADP+  (cytosol)
   Genes: 0000000.0.peg.1407 or 0000000.0.peg.305 or 0000000.0.peg.3139 or 0000000.0.peg.688

3. Alpha-galactosidase (EC 3.2.1.22) (MANA4)
   H2O + mannotriose (beta-1,4) <-> D-Galactose + Melibiose  (cytosol)
   Genes: 0000000.0.peg.1456 or 0000000.0.peg.3670

Genes: 0000000.0.peg.1890, 0000000.0.peg.1407, 0000000.0.peg.305, 0000000.0.peg.3139, 0000000.0.peg.688, 0000000.0.peg.1456, 0000000.0.peg.3670